One subsystem of KBase model GCF_000284335.1, a genome-scale metabolic model of Caldisericum exile AZM16c01: 6 reactions and 3 genes.
The model file names no subsystems; reactions are grouped by the subsystem or pathway that their identifiers have in BiGG, VMH, KEGG or MetaCyc, so a group may be only a fragment of its pathway.

1. 1D-myo-Inositol 3-phosphate phosphohydrolase, EC 3.1.3.25
   H2O + Inositol 3-phosphate → Phosphate + L-Inositol  (cytosol)
   Genes: CSE_RS06765 and CSE_RS01975

2. ATP:D-glucose 6-phosphotransferase, EC 2.7.1.1, 2.7.1.2
   ATP + D-Glucose ⇌ ADP + H+ + D-glucose-6-phosphate  (cytosol)
   Genes: CSE_RS03515

3. dTTP:alpha-D-glucose-1-phosphate thymidylyltransferase, EC 2.7.7.24
   Glucose-1-phosphate + TTP → PPi + dTDPglucose  (cytosol)

4. dTDPglucose 4,6-hydro-lyase, EC 4.2.1.46
   dTDPglucose → H2O + dTDP-4-oxo-6-deoxy-D-glucose  (cytosol)

5. dTDP-4-dehydro-6-deoxy-D-glucose 3,5-epimerase, EC 5.1.3.13
   dTDP-4-oxo-6-deoxy-D-glucose → dTDP-4-oxo-L-rhamnose  (cytosol)

6. dTDP-6-deoxy-L-mannose:NADP+ 4-oxidoreductase, EC 1.1.1.133
   NADPH + H+ + dTDP-4-oxo-L-rhamnose → NADP + dTDP-rhamnose  (cytosol)

Genes: CSE_RS06765, CSE_RS01975, CSE_RS03515

Subsystem: Streptomycin biosynthesis